The Consensus Genome-Scale Metabolic Model of Yeast (hongzhonglu/digital_cell_course): Sulfur metabolism
Organism: Saccharomyces cerevisiae S288C
12 reactions and 11 genes.

1. thiosulfate:cyanide sulfurtranserase, EC 2.8.1.1, 2.8.1.-
   hydrogen cyanide + thiosulfate ⇌ 2 H+ + sulphite + thiocyanate  (mitochondrion)
   Genes: TUM1 [YOR251C] or RDL1 [YOR285W] or RDL2 [YOR286W]
   Note: added after new annotation (PR #142) | MetaNetX ID curated (PR #220) | model.S(606,3687) curated (PR #222)

2. hypotaurine:NAD+ oxidoreductase, EC 1.8.1.3
   H2O + NAD + hypotaurine → H+ + NADH + taurine  (cytoplasm)
   Note: added after the Biolog update (PR #149); rhea:17385;cysteamine S-phosphate_P Source

3. FMNH2-dependent alkanesulfonate monooxygenase, EC 1.14.14.5
   FMNH2 + oxygen + 2-hydroxyethane-1-sulfonate → FMN + glycolaldehyde + 2 H+ + H2O + sulphite  (cytoplasm)
   Note: added after the Biolog update (PR #149); rhea:29715;2-hydroxyethane-1-sulfonate_S Source | model.S(601,3793) curated (PR #222)

4. sulfite reductase (NADPH2), EC 1.8.1.2
   4 H+ + 3 NADPH + sulphite → 3 H2O + hydrogen sulfide + 3 NADP(+)  (cytoplasm)
   Genes: MET10 [YFR030W] and MET5 [YJR137C]
   Note: model.S(601,786) curated (PR #222)

5. Hydrogen sulfide oxidation
   hydrogen sulfide + 2 oxygen → H+ + sulphate  (cytoplasm)
   Note: added after the Biolog update (PR #149); general sulfur metabolism_S Source

6. sulfate adenylyltransferase (ADP), EC 2.7.7.5, 2.7.7.53
   ADP + H+ + sulphate → 5'-adenylyl sulfate + phosphate  (cytoplasm)
   Genes: APA1 [YCL050C]
   Evidence: PMID 2556364

7. adenylyl-sulfate kinase, EC 2.7.1.25
   5'-adenylyl sulfate + ATP → 3'-phospho-5'-adenylyl sulfate + ADP + H+  (cytoplasm)
   Genes: MET14 [YKL001C]
   Evidence: PMID 1654509

8. phosphoadenylyl-sulfate reductase (thioredoxin), EC 1.8.4.8
   3'-phospho-5'-adenylyl sulfate + TRX1 → adenosine 3',5'-bismonophosphate + H+ + sulphite + TRX1 disulphide  (cytoplasm)
   Genes: (TRX2 [YGR209C] and MET16 [YPR167C]) or (TRX1 [YLR043C] and MET16 [YPR167C])
   Evidence: PMID 2203779
   Note: model.S(601,680) curated (PR #222)

9. 3',5'-bisphosphate nucleotidase, EC 3.1.3.7
   adenosine 3',5'-bismonophosphate + H2O → AMP + phosphate  (cytoplasm)
   Genes: MET22 [YOL064C]
   Evidence: PMID 7809627

10. 3-mercaptopyruvate sulfurtransferase, EC 2.8.1.2
   TRX1 + 3-mercaptopyruvate ⇌ hydrogen sulfide + pyruvate + TRX1 disulphide  (cytoplasm)
   Genes: TUM1 [YOR251C]
   Note: Sulfur volatiles curation (PR #296)

11. trithionate thiosulfohydrolase, EC 3.12.1.1
   H2O + trithionate ⇌ sulphate + thiosulfate  (cytoplasm)
   Note: Sulfur volatiles curation (PR #296)

12. L-cysteine:2-oxoglutarate aminotransferase, EC 2.6.1.1
   2-oxoglutarate + L-cysteine ⇌ L-glutamate + 3-mercaptopyruvate  (cytoplasm)
   Note: Sulfur volatiles curation (PR #296)

Genes: MET22, MET14, TRX2, MET16, TRX1, APA1, MET10, MET5, TUM1, RDL1, RDL2